One subsystem of AGORA 1.03 Bacteroides eggerthii 1_2_48FAA, a genome-scale metabolic model of Bacteroides eggerthii 1_2_48FAA: 8 reactions and 7 genes.

1. S-adenosylmethione:2-demthylmenaquinone methyltransferase (menaquinone 8)
   2-Demethylmenaquinone 8 + S-Adenosyl-L-methionine <=> S-Adenosyl-L-homocysteine + proton + Menaquinone 8  (cytosol)
   Genes: 665953.3.peg.1644 or 665953.3.peg.364

2. 2-heptaprenyl-1,4-naphthoquinone methyltransferase (EC 2.1.1.163)
   S-Adenosyl-L-methionine + Demethylphylloquinone <=> S-Adenosyl-L-homocysteine + proton + phylloquinone  (cytosol)
   Genes: 665953.3.peg.1644 or 665953.3.peg.1644 or 665953.3.peg.364

3. isochorismate synthase, EC 5.4.4.2
   chorismate <=> Isochorismate  (cytosol)
   Genes: 665953.3.peg.3400 or 665953.3.peg.3400

4. 2-succinyl-5-enolpyruvyl-6-hydroxy-3-cyclohexene-1-carboxylic-acid synthase
   2-Oxoglutarate + proton + Isochorismate => 2-Succinyl-5-enolpyruvyl-6-hydroxy-3-cyclohexene-1-carboxylate + carbon dioxide  (cytosol)
   Genes: 665953.3.peg.3401

5. naphthoate synthase, EC 4.1.3.36
   O-Succinylbenzoyl-CoA => Coenzyme A + 1,4-Dihydroxy-2-naphthoate  (cytosol)
   Genes: 665953.3.peg.3402

6. 1,4-dihydroxy-2-naphthoate octaprenyltransferase (EC 2.5.1.74)
   1,4-Dihydroxy-2-naphthoate + Phytyl diphosphate <=> carbon dioxide + Demethylphylloquinone + proton + Diphosphate  (cytosol)
   Genes: 665953.3.peg.1781

7. 1,4-dihydroxy-2-naphthoate octaprenyltransferase, EC 2.5.1.74
   1,4-Dihydroxy-2-naphthoate + proton + all-trans-Octaprenyl diphosphate => 2-Demethylmenaquinol 8 + carbon dioxide + Diphosphate  (cytosol)
   Genes: 665953.3.peg.1781

8. O-succinylbenzoate-CoA synthase, EC 4.2.1.113
   2-Succinyl-6-hydroxy-2,4-cyclohexadiene-1-carboxylate => Water + o-Succinylbenzoate  (cytosol)
   Genes: 665953.3.peg.3403

Subsystem: Ubiquinone and other terpenoid-quinone biosynthesis